One subsystem of AGORA2 Staphylococcus aureus M1142, a genome-scale metabolic model of Staphylococcus aureus M1142, version 2.01: 3 reactions and 4 genes.

- Nicotinamide adenine dinucleotide + Prephenate => 3-(4-hydroxyphenyl)pyruvate + Carbon dioxide + Nicotinamide adenine dinucleotide - reduced in the cytosol. prephenate dehydrogenase (EC 1.3.1.12), encoded by 1169267.3.810_15.peg.
- 2-Oxoglutarate + L-tyrosine <=> 3-(4-hydroxyphenyl)pyruvate + L-glutamate in the cytosol. Tyrosine Transaminase (EC 2.6.1.1, 2.6.1.5, 2.6.1.57, 2.6.1.9), encoded by 1169267.3.1378_21.peg or 1169267.3.207_17.peg.
- Nicotinamide adenine dinucleotide phosphate + Prephenate => 3-(4-hydroxyphenyl)pyruvate + Carbon dioxide + Nicotinamide adenine dinucleotide phosphate - reduced in the cytosol. PrephenateNADP+ oxidoreductase(decarboxylating) (EC 1.3.1.13), encoded by WW9_RS08020.

Genes: 1169267.3.810_15.peg, WW9_RS08020, 1169267.3.1378_21.peg, 1169267.3.207_17.peg

Subsystem: Tyrosine metabolism